Glycerophospholipid metabolism in Mycobacterium abscessus (strain ATCC 19977 / DSM 44196)
Subsystem of Path2Models BMID000000140460, a genome-scale metabolic model of Mycobacterium abscessus (strain ATCC 19977 / DSM 44196). It holds 19 reactions and 32 genes.
The model assigns no subsystems; reactions are grouped by the KEGG pathway of their KEGG reaction, so a group may be only a fragment of its pathway. Arrows are two-way because the pipeline did not curate directions.

1. CDP-diacylglycerol:L-serine 3-phosphatidyltransferase (MNXR58187_i), EC 2.7.8.8
   H(+) + CMP + 3-sn-phosphatidyl-L-serine <-> a CDP-diacylglycerol + L-serine  (intracellular)
   Genes: pssA or MetaCyc_GJTG_643_MONOMER
   KEGG R01800

2. CTP:phosphatidate cytidyltransferase (MNXR5890_i), EC 2.7.7.41
   H(+) + diphosphate(3-) + a CDP-diacylglycerol <-> H(+) + a 1,2-diacylglycerol-3-phosphate + CTP(3-)  (intracellular)
   Genes: MAB_RS16155 or MetaCyc_GJTG_3201_MONOMER
   KEGG R01799

3. acyl-CoA:1-acyl-sn-glycerol-3-phosphate 2-O-acyltransferase (MNXR7806_i), EC 2.3.1.51
   a 1,2-diacylglycerol-3-phosphate + CoA <-> 1-acyl-sn-glycerol 3-phosphate + acyl-CoA  (intracellular)
   Genes: MAB_RS10155 or MetaCyc_GJTG_1995_MONOMER
   KEGG R02241

4. acyl-CoA:sn-glycerol-3-phosphate 1-O-acyltransferase (MNXR6027_i), EC 2.3.1.15
   CoA + 1-acyl-sn-glycerol 3-phosphate <-> acyl-CoA + sn-glycerol 3-phosphate(2-)  (intracellular)
   KEGG R00851

5. Phosphatidylglycerol cholinephosphohydrolase (MNXR59313_i), EC 3.1.4.3
   H2O + sn-glycerol 3-phosphate(2-) <-> H(+) + 1,2-diacyl-sn-glycerol + sn-glycerol 3-phosphate(2-)  (intracellular)
   Genes: MAB_RS02965
   KEGG R02027

6. Phosphatidylcholine cholinephosphohydrolase (MNXR26277_i), EC 3.1.4.3
   H(+) + choline phosphate + 1,2-diacyl-sn-glycerol <-> a 1,2-diacyl-sn-glycero-3-phosphocholine + H2O  (intracellular)
   Genes: MAB_RS02965
   KEGG R01312

7. Phosphatidylethanolamine ethanolaminephosphohydrolase (MNXR56065_i), EC 3.1.4.3
   H2O + sn-glycero-3-phosphoethanolamine zwitterion <-> phosphoethanolamine + 1,2-diacyl-sn-glycerol  (intracellular)
   Genes: MAB_RS02965
   KEGG R02052

8. sn-Glycero-3-phosphoethanolamine glycerophosphohydrolase (MNXR2803_i), EC 3.1.4.2, 3.1.4.46
   H2O + sn-glycero-3-phosphoethanolamine zwitterion <-> H(+) + ethanolamine + sn-glycerol 3-phosphate(2-)  (intracellular)
   Genes: MAB_RS00765 or MAB_RS03055
   KEGG R01470

9. ethanolamine ammonia-lyase (acetaldehyde-forming) (MNXR1921_i), EC 4.3.1.7
   NH4(+) + acetaldehyde <-> ethanolamine  (intracellular)
   Genes: eutC or MAB_RS14155 or eutC or MAB_RS19395 or MetaCyc_GJTG_2802_MONOMER or MetaCyc_GJTG_2803_MONOMER or MetaCyc_GJTG_3844_MONOMER or MetaCyc_GJTG_3845_MONOMER
   KEGG R00749

10. L-1-phosphatidylethanolamine:L-serine phosphatidyltransferase (MNXR57369_i), EC 2.7.8.29
   ethanolamine + 3-sn-phosphatidyl-L-serine <-> sn-glycero-3-phosphoethanolamine zwitterion + L-serine  (intracellular)
   Genes: MAB_RS03380
   KEGG R07376

11. Phsophatidyl-L-serine carboxy-lyase (MNXR56304_i), EC 4.1.1.65
   H(+) + 3-sn-phosphatidyl-L-serine <-> CO(2) + sn-glycero-3-phosphoethanolamine zwitterion  (intracellular)
   Genes: MAB_RS03380 or MetaCyc_GJTG_644_MONOMER
   KEGG R02055

12. sn-Glycerol-3-phosphate:NAD+ 2-oxidoreductase (MNXR2438_i), EC 1.1.1.261, 1.1.1.8, 1.1.1.94
   H(+) + NADH(2-) + glycerone phosphate <-> sn-glycerol 3-phosphate(2-) + NAD(+)  (intracellular)
   Genes: MAB_RS16660 or MAB_RS19850 or MetaCyc_GJTG_3302_MONOMER
   KEGG R00842

13. sn-Glycerol-3-phosphate:NADP+ 2-oxidoreductase (MNXR2439_i), EC 1.1.1.261, 1.1.1.94
   H(+) + NADPH + glycerone phosphate <-> NADP(+) + sn-glycerol 3-phosphate(2-)  (intracellular)
   Genes: MAB_RS16660 or MAB_RS19850 or MetaCyc_GJTG_3671_MONOMER or MetaCyc_GJTG_3898_MONOMER or MetaCyc_GJTG_3935_MONOMER
   KEGG R00844

14. sn-Glycerol-3-phosphate:(acceptor) 2-oxidoreductase (MNXR55514_i), EC 1.1.5.3, 1.1.99.5
   H(+) + sn-glycerol 3-phosphate(2-) + FAD <-> H(+) + FADH2 + glycerone phosphate  (intracellular)
   Genes: MAB_RS18530 or MAB_RS19665
   KEGG R00848

15. sn-Glycero-3-phosphocholine glycerophosphohydrolase (MNXR2802_i), EC 3.1.4.2, 3.1.4.46
   H2O + L-alpha-glycerophosphocholine <-> H(+) + sn-glycerol 3-phosphate(2-) + choline  (intracellular)
   Genes: MAB_RS00765 or MAB_RS03055
   KEGG R01030

16. CDP-diacylglycerol:sn-glycerol-3-phosphate 3-phosphatidyltransferase (MNXR1099_i), EC 2.7.8.5
   H(+) + CMP + 3-(3-sn-phosphatidyl)-sn-glycerol 1-phosphate <-> a CDP-diacylglycerol + sn-glycerol 3-phosphate(2-)  (intracellular)
   Genes: MAB_RS12230 or pgsA or pgsA or MetaCyc_GJTG_2412_MONOMER or MetaCyc_GJTG_3087_MONOMER
   KEGG R01801

17. CDP-diacylglycerol:myo-inositol 3-phosphatidyltransferase (MNXR8432_i), EC 2.7.8.11
   H(+) + CMP + a 1-phosphatidyl-1D-myo-inositol <-> myo-inositol + a CDP-diacylglycerol  (intracellular)
   Genes: MetaCyc_GJTG_2909_MONOMER
   KEGG R01802

18. Phosphatidylglycerophosphate phosphohydrolase (MNXR56093_i), EC 3.1.3.27
   H2O + 3-(3-sn-phosphatidyl)-sn-glycerol 1-phosphate <-> sn-glycerol 3-phosphate(2-) + phosphate  (intracellular)
   KEGG R02029

19. R02744 (MNXR56382_i), EC 3.1.1.5
   H2O + 2-acylglycerophosphocholine <-> H(+) + L-alpha-glycerophosphocholine + fatty acid anion  (intracellular)
   Genes: MetaCyc_GJTG_4567_MONOMER
   KEGG R02744, R02747

Genes: pssA, MetaCyc_GJTG_643_MONOMER, MAB_RS10155, MetaCyc_GJTG_1995_MONOMER, MAB_RS02965, MAB_RS00765, MAB_RS03055, MAB_RS16660, MAB_RS19850, MetaCyc_GJTG_3302_MONOMER, MetaCyc_GJTG_3671_MONOMER, MetaCyc_GJTG_3898_MONOMER, MetaCyc_GJTG_3935_MONOMER, MAB_RS18530, MAB_RS19665, eutC, MAB_RS14155, MAB_RS19395, MetaCyc_GJTG_2802_MONOMER, MetaCyc_GJTG_2803_MONOMER, MetaCyc_GJTG_3844_MONOMER, MetaCyc_GJTG_3845_MONOMER, MAB_RS16155, MetaCyc_GJTG_3201_MONOMER, MAB_RS03380, MetaCyc_GJTG_644_MONOMER, MAB_RS12230, pgsA, MetaCyc_GJTG_2412_MONOMER, MetaCyc_GJTG_3087_MONOMER, MetaCyc_GJTG_2909_MONOMER, MetaCyc_GJTG_4567_MONOMER